A KEGG organism pathway
Organism: Rhodococcus sp. RCBS9 (Prokaryotes > Bacteria > Actinomycetota > Rhodococcus)
The steps and any description are KEGG's general ones. This genome's genes are matched to them by orthology.
Only part of this genome's gene assignments is listed here.

Reaction sequence 1:
Step 1: Octanoyl-[acp] => [Lipoyl-carrier protein E2]-N6-octanoyl-L-lysine. Octanoyl-[acp] + Lipoyl-carrier protein E2 <=> [Lipoyl-carrier protein E2]-N6-octanoyl-L-lysine + Acyl-carrier protein (R12427, EC 2.3.1.181). Catalysed by lipoyl(octanoyl) transferase: lipB (P0M12_29580).
Step 2: [Lipoyl-carrier protein E2]-N6-octanoyl-L-lysine => Enzyme N6-(dihydrolipoyl)lysine. [Lipoyl-carrier protein E2]-N6-octanoyl-L-lysine + [Fe-S] cluster scaffold protein carrying a [4Fe-4S]2+ cluster + 2 S-Adenosyl-L-methionine + 2 Reduced [2Fe-2S] ferredoxin + 8 H+ <=> Enzyme N6-(dihydrolipoyl)lysine + [Fe-S] cluster scaffold protein + 2 Hydrogen sulfide + 4 Fe2+ + 2 L-Methionine + 2 5'-Deoxyadenosine + 2 Oxidized [2Fe-2S] ferredoxin (R12423, EC 2.8.1.8). Catalysed by lipoyl synthase: lipA (P0M12_29585).
Step 3: From the substrate of step 1: Octanoyl-[acp] => [Glycine cleavage system H]-N6-octanoyl-L-lysine. Octanoyl-[acp] + Glycine cleavage system H <=> [Glycine cleavage system H]-N6-octanoyl-L-lysine + Acyl-carrier protein (R12428, EC 2.3.1.181). Catalysed by lipoyl(octanoyl) transferase: lipB.
Step 4: [Glycine cleavage system H]-N6-octanoyl-L-lysine => Dihydrolipoylprotein. [Glycine cleavage system H]-N6-octanoyl-L-lysine + [Fe-S] cluster scaffold protein carrying a [4Fe-4S]2+ cluster + 2 S-Adenosyl-L-methionine + 2 Reduced [2Fe-2S] ferredoxin + 8 H+ <=> Dihydrolipoylprotein + [Fe-S] cluster scaffold protein + 2 Hydrogen sulfide + 4 Fe2+ + 2 L-Methionine + 2 5'-Deoxyadenosine + 2 Oxidized [2Fe-2S] ferredoxin (R12424, EC 2.8.1.8). Catalysed by lipoyl synthase: lipA.

Reaction sequence 2 (genes listed for only part of it):
Step 1: Glycine + Lipoylprotein => [Protein]-S8-aminomethyldihydrolipoyllysine + CO2. Reaction R03425.
Step 2: [Protein]-S8-aminomethyldihydrolipoyllysine + Tetrahydrofolate <=> Dihydrolipoylprotein + 5,10-Methylenetetrahydrofolate + Ammonia (R04125, EC 2.1.2.10). Catalysed by glycine cleavage system T protein (aminomethyltransferase): gcvT (P0M12_29555).
Step 3: Dihydrolipoylprotein <=> Lipoylprotein. Dihydrolipoylprotein + NAD+ <=> Lipoylprotein + NADH + H+ (R03815, EC 1.8.1.4). Catalysed by dihydrolipoyl dehydrogenase: lpdA (P0M12_05035), lpdA (P0M12_11950), lpdA (P0M12_20030).
Step 4: From the substrate of step 2: Glycine + Tetrahydrofolate => Ammonia + 5,10-Methylenetetrahydrofolate. Glycine + Tetrahydrofolate + NAD+ <=> 5,10-Methylenetetrahydrofolate + Ammonia + CO2 + NADH + H+ (R01221, EC 1.4.1.27). Catalysed by dihydrolipoyl dehydrogenase: lpdA; glycine cleavage system T protein (aminomethyltransferase): gcvT; glycine cleavage system H protein: gcvH (P0M12_27835).

Further reactions:
Enzyme N6-(dihydrolipoyl)lysine <=> Enzyme N6-(lipoyl)lysine. Enzyme N6-(dihydrolipoyl)lysine + NAD+ <=> Enzyme N6-(lipoyl)lysine + NADH + H+ (R07618, EC 1.8.1.4). Catalysed by dihydrolipoyl dehydrogenase: lpdA.
Links Thiamin diphosphate + 3-Methyl-2-oxobutanoic acid and 2-Methyl-1-hydroxypropyl-ThPP. 3-Methyl-2-oxobutanoic acid + Thiamin diphosphate <=> 2-Methyl-1-hydroxypropyl-ThPP + CO2 (R07599, EC 1.2.4.4). Catalysed by 2-oxoisovalerate dehydrogenase E1 component subunit alpha: pdhA (P0M12_01975), pdhA (P0M12_11965); 2-oxoisovalerate dehydrogenase E1 component: P0M12_14480.
Links 2-Methyl-1-hydroxypropyl-ThPP + Enzyme N6-(lipoyl)lysine and Thiamin diphosphate + [Dihydrolipoyllysine-residue (2-methylpropanoyl)transferase] S-(2-methylpropanoyl)dihydrolipoyllysine. 2-Methyl-1-hydroxypropyl-ThPP + Enzyme N6-(lipoyl)lysine <=> [Dihydrolipoyllysine-residue (2-methylpropanoyl)transferase] S-(2-methylpropanoyl)dihydrolipoyllysine + Thiamin diphosphate (R07600, EC 1.2.4.4). Catalysed by 2-oxoisovalerate dehydrogenase E1 component subunit alpha: pdhA; 2-oxoisovalerate dehydrogenase E1 component: P0M12_14480.
Links Thiamin diphosphate + 4-Methyl-2-oxopentanoate and 3-Methyl-1-hydroxybutyl-ThPP. 4-Methyl-2-oxopentanoate + Thiamin diphosphate <=> 3-Methyl-1-hydroxybutyl-ThPP + CO2 (R07601, EC 1.2.4.4). Catalysed by 2-oxoisovalerate dehydrogenase E1 component subunit alpha: pdhA; 2-oxoisovalerate dehydrogenase E1 component: P0M12_14480.
Links 3-Methyl-1-hydroxybutyl-ThPP + Enzyme N6-(lipoyl)lysine and Thiamin diphosphate + [Dihydrolipoyllysine-residue (2-methylpropanoyl)transferase] S-(3-methylbutanoyl)dihydrolipoyllysine. 3-Methyl-1-hydroxybutyl-ThPP + Enzyme N6-(lipoyl)lysine <=> [Dihydrolipoyllysine-residue (2-methylpropanoyl)transferase] S-(3-methylbutanoyl)dihydrolipoyllysine + Thiamin diphosphate (R07602, EC 1.2.4.4). Catalysed by 2-oxoisovalerate dehydrogenase E1 component subunit alpha: pdhA; 2-oxoisovalerate dehydrogenase E1 component: P0M12_14480.
Links Thiamin diphosphate + (S)-3-Methyl-2-oxopentanoic acid and 2-Methyl-1-hydroxybutyl-ThPP. (S)-3-Methyl-2-oxopentanoic acid + Thiamin diphosphate <=> 2-Methyl-1-hydroxybutyl-ThPP + CO2 (R07603, EC 1.2.4.4). Catalysed by 2-oxoisovalerate dehydrogenase E1 component subunit alpha: pdhA; 2-oxoisovalerate dehydrogenase E1 component: P0M12_14480.
Links 2-Methyl-1-hydroxybutyl-ThPP + Enzyme N6-(lipoyl)lysine and Thiamin diphosphate + [Dihydrolipoyllysine-residue (2-methylpropanoyl)transferase] S-(2-methylbutanoyl)dihydrolipoyllysine. 2-Methyl-1-hydroxybutyl-ThPP + Enzyme N6-(lipoyl)lysine <=> [Dihydrolipoyllysine-residue (2-methylpropanoyl)transferase] S-(2-methylbutanoyl)dihydrolipoyllysine + Thiamin diphosphate (R07604, EC 1.2.4.4). Catalysed by 2-oxoisovalerate dehydrogenase E1 component subunit alpha: pdhA; 2-oxoisovalerate dehydrogenase E1 component: P0M12_14480.

This pathway is Lipoic acid metabolism - Rhodococcus sp. RCBS9.
KEGG pathway rhrc00785
Class: Metabolism > Metabolism of cofactors and vitamins

Modules complete in this genome:
Lipoic acid biosynthesis, plants and bacteria, octanoyl-ACP => dihydrolipoyl-E2/H (M00881)
